One subsystem of Generated from the BioCyc Pathway/Genome Database Methylococcus capsulatus Bath (xinlia/BuildGEM), a genome-scale metabolic model of an organism or community that the file does not name: 9 reactions and 9 genes.
The model file names no subsystems; reactions are grouped by the subsystem or pathway that their identifiers have in BiGG, VMH, KEGG or MetaCyc, so a group may be only a fragment of its pathway.

1. (S)-2-acetolactate pyruvate-lyase (carboxylating), EC 2.2.1.6
   H+ + 2 pyruvate -> (S)-2-acetolactate + CO2  (CCO-CYTOSOL)
   Genes: MCA2271 or MCA2270 or MCA1837

2. (R)-2,3-Dihydroxy-3-methylbutanoate:NADP+ oxidoreductase (isomerizing), EC 1.1.1.86
   (S)-2-acetolactate + NADPH + H+ -> (2R)-2,3-dihydroxy-3-methylbutanoate + NADP+  (CCO-CYTOSOL)
   Genes: MCA2272

3. (R)-2,3-Dihydroxy-3-methylbutanoate hydro-lyase, EC 4.2.1.9
   (2R)-2,3-dihydroxy-3-methylbutanoate -> 3-methyl-2-oxobutanoate + H2O  (CCO-CYTOSOL)
   Genes: MCA2082

4. (R)-2,3-Dihydroxy-3-methylpentanoate hydro-lyase, EC 4.2.1.9
   (R)-2,3-dihydroxy-3-methylpentanoate -> (3S)-3-methyl-2-oxopentanoate + H2O  (CCO-CYTOSOL)
   Genes: MCA2082

5. L-Isoleucine:2-oxoglutarate aminotransferase, EC 2.6.1.42
   L-isoleucine + 2-oxoglutarate <-> L-glutamate + (3S)-3-methyl-2-oxopentanoate  (CCO-CYTOSOL)
   Genes: MCA2344

6. L-Leucine:2-oxoglutarate aminotransferase, EC 2.6.1.42, 2.6.1.6
   L-glutamate + 4-methyl-2-oxopentanoate -> L-leucine + 2-oxoglutarate  (CCO-CYTOSOL)
   Genes: MCA2344

7. 2-aceto-2-hydroxybutanoate synthase, EC 2.2.1.6
   H+ + pyruvate + 2-oxobutanoate -> (S)-2-aceto-2-hydroxybutanoate + CO2  (CCO-CYTOSOL)
   Genes: MCA2271 or MCA2270 or MCA1837

8. 3-Isopropylmalate hydro-lyase
   (2R,3S)-3-isopropylmalate <-> 2-isopropylmaleate + H2O  (CCO-CYTOSOL)
   Genes: MCA2065 or MCA2064

9. 2-Oxo-4-methyl-3-carboxypentanoate decarboxylation
   H+ + (2S)-2-isopropyl-3-oxosuccinate -> 4-methyl-2-oxopentanoate + CO2  (CCO-CYTOSOL)
   Genes: MCA2063

Subsystem: superpathway of branched chain amino acid biosynthesis